S29_minglc_871_04-11-2021 (andreas-wagner-uzh/community-assembly-2022): Steroid hormone biosynthesis
Organism: an organism or community that the file does not name
3 reactions.
The model file names no subsystems; reactions are grouped by the subsystem or pathway that their identifiers have in BiGG, VMH, KEGG or MetaCyc, so a group may be only a fragment of its pathway.

1. Estriol:NAD+ 17-oxidoreductase (R04681)
   NAD + Estriol <-> NADH + H+ + 16alpha-Hydroxyestrone  (cytosol)

2. 17alpha-Hydroxypregnenolone:NAD+ 3-oxidoreductase (R03327)
   NAD + 17alpha-Hydroxypregnenolone <-> NADH + H+ + 17alpha-Hydroxyprogesterone  (cytosol)

3. 3'-Phosphoadenylylsulfate:estrone 3-sulfotransferase (R02350)
   3-phosphoadenylylsulfate + Estrone -> Adenosine 3-5-bisphosphate + Estrone 3-sulfate  (cytosol)